Lysine metabolism in an organism or community that the file does not name
Subsystem of SRR9275493.asm1 (Gibbons-Lab/2021_microbiome_course_data), a genome-scale metabolic model of an organism or community that the file does not name. It holds 5 reactions and 4 genes.
The model file names no subsystems; reactions are grouped by the subsystem or pathway that their identifiers have in BiGG, VMH, KEGG or MetaCyc, so a group may be only a fragment of its pathway.

1. L-aminoadipate-semialdehyde dehydrogenase (NADH) (AASAD3), EC 1.2.1.31
   L 2 Aminoadipate 6 semialdehyde + H2O + NAD+ => L 2 Aminoadipate + 2 H+ + NADH  (cytosol)

2. 2 aminoadipate transaminase (AATA), EC 2.6.1.39
   2 Oxoadipate + L-Glutamate <=> L 2 Aminoadipate + 2-Oxoglutarate  (cytosol)
   Genes: k141_187_150 or k141_40_48 or k141_87_20

3. 5-aminopentanoate:2-oxoglutarate aminotransferase (APTNAT), EC 2.6.1.48
   5-Aminopentanoate + 2-Oxoglutarate <=> L-Glutamate + 5-Oxopentanoate  (cytosol)

4. Glutarate-semialdehyde:NAD+ oxidoreductase (OXPTNDH), EC 1.2.1.20
   H2O + NAD+ + 5-Oxopentanoate <=> Glutarate + 2 H+ + NADH  (cytosol)

5. Glutaryl-CoA synthetase (GLCOAS), EC 6.2.1.6
   ATP + CoA + Glutarate => ADP + Glutaryl-CoA mitochondria + Phosphate  (cytosol)
   Genes: k141_40_28